One subsystem of C_beijerinckii_13821 (DriesClose/Validation-PaRMMoSaHN), a genome-scale metabolic model of an organism or community that the file does not name: 19 reactions and 14 genes.

1. Propanoate:CoA ligase (AMP-forming), EC 6.2.1.17
   ATP + CoA + Propionate -> PPi + H+ + AMP + Propionyl-CoA  (cytosol)

2. L-Leucine:2-oxoglutarate aminotransferase, EC 2.6.1.42
   2-Oxoglutarate + L-Leucine <-> L-Glutamate + 4MOP  (cytosol)
   Genes: EGBHEG_18735

3. L-Valine:2-oxoglutarate aminotransferase, EC 2.6.1.42
   2-Oxoglutarate + L-Valine <-> L-Glutamate + 3-Methyl-2-oxobutanoate  (cytosol)
   Genes: EGBHEG_18735

4. L-Isoleucine:2-oxoglutarate aminotransferase, EC 2.6.1.42
   2-Oxoglutarate + L-Isoleucine <-> L-Glutamate + 3MOP  (cytosol)
   Genes: EGBHEG_18735

5. 2,3-Dihydroxy-3-methylbutanoate hydro-lyase, EC 4.2.1.9
   2,3-Dihydroxy-isovalerate -> H2O + 3-Methyl-2-oxobutanoate  (cytosol)
   Genes: EGBHEG_10775 or EGBHEG_10935 or EGBHEG_21435

6. ATP:propanoate adenylyltransferase, EC 6.2.1.17
   ATP + Propionate -> PPi + Propionyladenylate  (cytosol)

7. Propionyladenylate:CoA propionyltransferase, EC 6.2.1.17
   CoA + Propionyladenylate -> H+ + AMP + Propionyl-CoA  (cytosol)

8. 2-oxobutanoate:ferredoxin 2-oxidoreductase (CoA-propionylating), EC 1.2.7.1, 1.2.7.2
   CoA + 2-Oxobutyrate + 2 Oxidizedferredoxin -> H+ + CO2 + Propionyl-CoA + 2 Reducedferredoxin  (cytosol)
   Genes: EGBHEG_01145 or EGBHEG_12370 or EGBHEG_13010

9. (R)-2,3-Dihydroxy-3-methylbutanoate hydro-lyase, EC 4.2.1.9
   (2R)-2,3-dihydroxy-3-methylbutanoate -> H2O + 3-Methyl-2-oxobutanoate  (cytosol)
   Genes: EGBHEG_10775 or EGBHEG_10935 or EGBHEG_21435

10. pyruvate:pyruvate acetaldehydetransferase (decarboxylating), EC 2.2.1.6, 4.1.3.18
   H+ + 2 Pyruvate -> CO2 + ALCTT  (cytosol)
   Genes: (EGBHEG_04425 or EGBHEG_04925 or EGBHEG_05630 or EGBHEG_09930 or EGBHEG_23935) and EGBHEG_23960

11. 2-Acetolactate pyruvate-lyase (carboxylating), EC 2.2.1.6, 4.1.3.18
   ALCTT + TPP <-> Pyruvate + 2-Hydroxyethyl-ThPP  (cytosol)
   Genes: (EGBHEG_04425 or EGBHEG_04925 or EGBHEG_05630 or EGBHEG_09930 or EGBHEG_23935) and EGBHEG_23960

12. pyruvate:thiamin diphosphate acetaldehydetransferase (decarboxylating), EC 2.2.1.6, 4.1.3.18
   H+ + Pyruvate + TPP -> CO2 + 2-Hydroxyethyl-ThPP  (cytosol)
   Genes: (EGBHEG_04425 or EGBHEG_04925 or EGBHEG_05630 or EGBHEG_09930 or EGBHEG_23935) and EGBHEG_23960

13. (S)-2-Aceto-2-hydroxybutanoate pyruvate-lyase (carboxylating), EC 2.2.1.6, 4.1.3.18
   2-Hydroxyethyl-ThPP + 2-Oxobutyrate <-> TPP + 2-Aceto-2-hydroxybutanoate  (cytosol)
   Genes: (EGBHEG_04425 or EGBHEG_04925 or EGBHEG_05630 or EGBHEG_09930 or EGBHEG_23935) and EGBHEG_23960

14. (S)-2-Acetolactate pyruvate-lyase (carboxylating), EC 2.2.1.6, 4.1.3.18
   TPP + (2S)-2-hydroxy-2-methyl-3-oxobutanoate <-> Pyruvate + 2-Hydroxyethyl-ThPP  (cytosol)
   Genes: (EGBHEG_04425 or EGBHEG_04925 or EGBHEG_05630 or EGBHEG_09930 or EGBHEG_23935) and EGBHEG_23960

15. pyruvate:2-oxobutanoate acetaldehydetransferase (decarboxylating), EC 2.2.1.6, 4.1.3.18
   H+ + Pyruvate + 2-Oxobutyrate -> CO2 + 2-Aceto-2-hydroxybutanoate  (cytosol)
   Genes: (EGBHEG_04425 or EGBHEG_04925 or EGBHEG_05630 or EGBHEG_09930 or EGBHEG_23935) and EGBHEG_23960

16. ketol-acid reductoisomerase (2-Acetolactate), EC 1.1.1.86, 1.1.1.89
   H+ + NADPH + 2-Aceto-2-hydroxybutanoate <-> NADP + 2,3-Dihydroxy-3-methylvalerate  (cytosol)
   Genes: EGBHEG_23930

17. (R)-2,3-Dihydroxy-3-methylpentanoate hydro-lyase, EC 4.2.1.9
   2,3-Dihydroxy-3-methylvalerate -> H2O + 3MOP  (cytosol)
   Genes: EGBHEG_10775 or EGBHEG_10935 or EGBHEG_21435

18. dihydroxy-acid dehydratase (2,3-dihydroxy-3-methylpentanoate), EC 4.2.1.9
   2,3-Dihydroxy-3-methylvalerate -> H2O + (R)-2-Oxo-3-methylpentanoate  (cytosol)
   Genes: EGBHEG_10775 or EGBHEG_10935 or EGBHEG_21435

19. pyruvate:pyruvate acetaldehydetransferase (decarboxylating), EC 2.2.1.6, 4.1.3.18
   H+ + 2 Pyruvate -> CO2 + (2S)-2-hydroxy-2-methyl-3-oxobutanoate  (cytosol)
   Genes: (EGBHEG_04425 or EGBHEG_04925 or EGBHEG_05630 or EGBHEG_09930 or EGBHEG_23935) and EGBHEG_23960

Subsystem: L-isoleucine biosynthesis IV